Lactobacillus salivarius strain AH43348 (Tjmoutinho/Lactobacillus): Glycolysis / Gluconeogenesis
Organism: Ligilactobacillus salivarius
22 reactions and 30 genes.
The model file names no subsystems; reactions are grouped by the subsystem or pathway that their identifiers have in BiGG, VMH, KEGG or MetaCyc, so a group may be only a fragment of its pathway.

1. ATP:oxaloacetate carboxy-lyase (transphosphorylating;phosphoenolpyruvate-forming) (rxn00247_c), EC 4.1.1.49
   ATP + Oxaloacetate => ADP + CO2 + Phosphoenolpyruvate  (cytosol)
   Genes: 1624__SBML_DOTDSBML_DOT__peg_._1608

2. ITP:oxaloacetate carboxy-lyase (adding ITP; phosphoenolpyruvate-forming) (rxn00519_c), EC 4.1.1.32
   Oxaloacetate + ITP <=> CO2 + Phosphoenolpyruvate + IDP  (cytosol)
   Genes: 1624__SBML_DOTDSBML_DOT__peg_._268

3. ATP:pyruvate 2-O-phosphotransferase (rxn00148_c), EC 2.7.1.40
   ATP + Pyruvate <=> ADP + Phosphoenolpyruvate + H+  (cytosol)
   Genes: 1624__SBML_DOTDSBML_DOT__peg_._546

4. 2-phospho-D-glycerate hydro-lyase (phosphoenolpyruvate-forming) (rxn00459_c), EC 4.2.1.11
   2-Phospho-D-glycerate <=> H2O + Phosphoenolpyruvate  (cytosol)
   Genes: 1624__SBML_DOTDSBML_DOT__peg_._843

5. Salicin 6-phosphate glucohydrolase (rxn03482_c), EC 3.2.1.86
   H2O + Salicin-6P => beta-D-Glucose 6-phosphate + Saligenin  (cytosol)
   Genes: (1624__SBML_DOTDSBML_DOT__peg_._1645 or 1624__SBML_DOTDSBML_DOT__peg_._1646 or 1624__SBML_DOTDSBML_DOT__peg_._1647) or (1624__SBML_DOTDSBML_DOT__peg_._1645 or 1624__SBML_DOTDSBML_DOT__peg_._1646 or 1624__SBML_DOTDSBML_DOT__peg_._1647)

6. beta-D-Glucose 6-phosphate ketol-isomerase (rxn02380_c), EC 5.3.1.9
   beta-D-Glucose 6-phosphate <=> D-fructose-6-phosphate  (cytosol)
   Genes: 1624__SBML_DOTDSBML_DOT__peg_._118

7. ATP:beta-D-glucose 6-phosphotransferase (rxn01169_c), EC 2.7.1.1, 2.7.1.2
   ATP + beta-D-Glucose <=> ADP + H+ + beta-D-Glucose 6-phosphate  (cytosol)
   Genes: 1624__SBML_DOTDSBML_DOT__peg_._207

8. alpha-D-Glucose 6-phosphate ketol-isomerase (rxn01977_c), EC 5.1.3.15, 5.3.1.9
   D-glucose-6-phosphate <=> beta-D-Glucose 6-phosphate  (cytosol)
   Genes: 1624__SBML_DOTDSBML_DOT__peg_._118

9. D-Glyceraldehyde-3-phosphate:NAD+ oxidoreductase(phosphorylating) (rxn00781_c), EC 1.2.1.12, 1.2.1.59
   NAD + Phosphate + Glyceraldehyde3-phosphate <=> NADH + H+ + 1,3-Bisphospho-D-glycerate  (cytosol)
   Genes: 1624__SBML_DOTDSBML_DOT__peg_._846

10. ATP:3-phospho-D-glycerate 1-phosphotransferase (rxn01100_c), EC 2.7.2.3
   ATP + 3-Phosphoglycerate <=> ADP + 1,3-Bisphospho-D-glycerate  (cytosol)
   Genes: 1624__SBML_DOTDSBML_DOT__peg_._845

11. 3-phospho-D-glycerate 1,2-phosphomutase (rxn01216_c), EC 5.4.2.1, 5.4.2.4
   H+ + 1,3-Bisphospho-D-glycerate <=> DPG  (cytosol)
   Genes: 1624__SBML_DOTDSBML_DOT__peg_._856

12. GTP:oxaloacetate carboxy-lyase (adding GTP;phosphoenolpyruvate-forming) (rxn00305_c), EC 4.1.1.32
   Oxaloacetate + GTP => CO2 + GDP + Phosphoenolpyruvate  (cytosol)
   Genes: 1624__SBML_DOTDSBML_DOT__peg_._268

13. (S)-Lactate:NAD+ oxidoreductase (rxn00499_c), EC 1.1.1.27
   NAD + L-Lactate <=> NADH + Pyruvate + H+  (cytosol)
   Genes: (1624__SBML_DOTDSBML_DOT__peg_._1178 or 1624__SBML_DOTDSBML_DOT__peg_._1458 or 1624__SBML_DOTDSBML_DOT__peg_._307) or (1624__SBML_DOTDSBML_DOT__peg_._1178 or 1624__SBML_DOTDSBML_DOT__peg_._1458 or 1624__SBML_DOTDSBML_DOT__peg_._307)

14. pyruvate:thiamin diphosphate acetaldehydetransferase (decarboxylating) (rxn00011_c), EC 1.2.4.1, 2.2.1.6, 4.1.1.1
   Pyruvate + TPP + H+ => CO2 + 2-Hydroxyethyl-ThPP  (cytosol)
   Genes: 1624__SBML_DOTDSBML_DOT__peg_._1151 or (1624__SBML_DOTDSBML_DOT__peg_._1118 and 1624__SBML_DOTDSBML_DOT__peg_._1119)

15. 2-(alpha-Hydroxyethyl)thiamine diphosphate:lipoamide (rxn02342_c), EC 1.2.4.1
   Lipoamide + 2-Hydroxyethyl-ThPP <=> TPP + S-Acetyldihydrolipoamide  (cytosol)
   Genes: 1624__SBML_DOTDSBML_DOT__peg_._1118 and 1624__SBML_DOTDSBML_DOT__peg_._1119

16. acetyl-CoA:enzyme N6-(dihydrolipoyl)lysine S-acetyltransferase (rxn01871_c), EC 2.3.1.12
   Acetyl-CoA + Dihydrolipoamide <=> CoA + S-Acetyldihydrolipoamide  (cytosol)
   Genes: 1624__SBML_DOTDSBML_DOT__peg_._1120

17. D-glyceraldehyde-3-phosphate aldose-ketose-isomerase (rxn00747_c), EC 5.3.1.1
   Glyceraldehyde3-phosphate <=> Glycerone-phosphate  (cytosol)
   Genes: 1624__SBML_DOTDSBML_DOT__peg_._844

18. Arbutin 6-phosphate glucohydrolase (rxn03481_c), EC 3.2.1.86
   H2O + Arbutin-6P => Quinol + beta-D-Glucose 6-phosphate  (cytosol)
   Genes: (1624__SBML_DOTDSBML_DOT__peg_._1645 or 1624__SBML_DOTDSBML_DOT__peg_._1646 or 1624__SBML_DOTDSBML_DOT__peg_._1647) or (1624__SBML_DOTDSBML_DOT__peg_._1645 or 1624__SBML_DOTDSBML_DOT__peg_._1646 or 1624__SBML_DOTDSBML_DOT__peg_._1647)

19. 2-Phospho-D-glycerate 2,3-phosphomutase (rxn01106_c), EC 5.4.2.1, 5.4.2.11, 5.4.2.12
   2-Phospho-D-glycerate <=> 3-Phosphoglycerate  (cytosol)
   Genes: 1624__SBML_DOTDSBML_DOT__peg_._1325 or 1624__SBML_DOTDSBML_DOT__peg_._1338 or 1624__SBML_DOTDSBML_DOT__peg_._1568 or 1624__SBML_DOTDSBML_DOT__peg_._936

20. Ethanol:NAD+ oxidoreductase (rxn00543_c), EC 1.1.1.1, 1.1.1.71
   NAD + Ethanol <=> NADH + H+ + Acetaldehyde  (cytosol)
   Genes: (1624__SBML_DOTDSBML_DOT__peg_._1225 or 1624__SBML_DOTDSBML_DOT__peg_._1661 or 1624__SBML_DOTDSBML_DOT__peg_._1967) or (1624__SBML_DOTDSBML_DOT__peg_._1225 or 1624__SBML_DOTDSBML_DOT__peg_._1661 or 1624__SBML_DOTDSBML_DOT__peg_._1967)

21. alpha-D-Glucose 1-phosphate 1,6-phosphomutase (rxn00704_c), EC 5.4.2.2, 5.4.2.5
   Glucose-1-phosphate <=> D-glucose-6-phosphate  (cytosol)
   Genes: 1624__SBML_DOTDSBML_DOT__peg_._960

22. D-glucose 1-epimerase (rxn01171_c), EC 5.1.3.3
   D-Glucose <=> beta-D-Glucose  (cytosol)
   Genes: 1624__SBML_DOTDSBML_DOT__peg_._1330 or 1624__SBML_DOTDSBML_DOT__peg_._962

Genes: 1624__SBML_DOTDSBML_DOT__peg_._1608, 1624__SBML_DOTDSBML_DOT__peg_._1118, 1624__SBML_DOTDSBML_DOT__peg_._1119, 1624__SBML_DOTDSBML_DOT__peg_._268, 1624__SBML_DOTDSBML_DOT__peg_._546, 1624__SBML_DOTDSBML_DOT__peg_._1645, 1624__SBML_DOTDSBML_DOT__peg_._1646, 1624__SBML_DOTDSBML_DOT__peg_._1647, 1624__SBML_DOTDSBML_DOT__peg_._846, 1624__SBML_DOTDSBML_DOT__peg_._118, 1624__SBML_DOTDSBML_DOT__peg_._1178, 1624__SBML_DOTDSBML_DOT__peg_._1458, 1624__SBML_DOTDSBML_DOT__peg_._307, 1624__SBML_DOTDSBML_DOT__peg_._844, 1624__SBML_DOTDSBML_DOT__peg_._1120, 1624__SBML_DOTDSBML_DOT__peg_._207, 1624__SBML_DOTDSBML_DOT__peg_._845, 1624__SBML_DOTDSBML_DOT__peg_._1325, 1624__SBML_DOTDSBML_DOT__peg_._1338, 1624__SBML_DOTDSBML_DOT__peg_._1568, 1624__SBML_DOTDSBML_DOT__peg_._936, 1624__SBML_DOTDSBML_DOT__peg_._1225, 1624__SBML_DOTDSBML_DOT__peg_._1661, 1624__SBML_DOTDSBML_DOT__peg_._1967, 1624__SBML_DOTDSBML_DOT__peg_._1151, 1624__SBML_DOTDSBML_DOT__peg_._843, 1624__SBML_DOTDSBML_DOT__peg_._856, 1624__SBML_DOTDSBML_DOT__peg_._960, 1624__SBML_DOTDSBML_DOT__peg_._1330, 1624__SBML_DOTDSBML_DOT__peg_._962